Glycine and Serine Metabolism in Homo sapiens
Subsystem of K562_Zielinski_2017_core (PhysiCelldFBA/dfba_sbml_models), a genome-scale metabolic model of Homo sapiens. It holds 4 reactions and 5 genes.
The model file names no subsystems; reactions are grouped by the subsystem or pathway that their identifiers have in BiGG, VMH, KEGG or MetaCyc, so a group may be only a fragment of its pathway.

1. phosphoglycerate dehydrogenase, EC 1.1.1.95
   3-Phospho-D-glycerate + NAD+ -> 3-Phosphohydroxypyruvate + H+ + NADH  (cytosol)
   Genes: PHGDH

2. Phosphoserine transaminase, EC 2.6.1.52
   3-Phosphohydroxypyruvate + L-Glutamate -> 2-Oxoglutarate + H+ + O-Phospho-L-serine  (cytosol)
   Genes: PSAT1 or PSAT1

3. PSP L, EC 3.1.3.3
   H+ + H2O + O-Phospho-L-serine -> Phosphate + L-Serine  (cytosol)
   Genes: PSPHP1 or PSPH

4. glycine hydroxymethyltransferase, reversible, EC 2.1.2.1
   L-Serine + 5,6,7,8-Tetrahydrofolate <-> Glycine + H2O + 5,10-Methylenetetrahydrofolate  (cytosol)
   Genes: SHMT1 or SHMT1